# Histidine Biosynthesis (SMP0394625)

Organism: Kingella oralis ATCC 51147
Category: Metabolite Pathway / Metabolic
Propagated by homology from SMP0000830

## Description
Histidine biosynthesis starts with a product of PRPP biosynthesis pathway, phosphoribosyl pyrophosphate which interacts with a hydrogen ion through an ATP phosphoribosyltransferase resulting in an pyrophosphate and a phosphoribosyl-ATP. The phosphoribosyl-ATP interacts with water through a phosphoribosyl-AMP cyclohydrolase / phosphoribosyl-ATP pyrophosphatase resulting in the release of pyrophosphate, hydrogen ion and a phosphoribosyl-AMP. The same enzyme proceeds to interact with phosphoribosyl-AMP and water resulting in a 1-(5'-Phosphoribosyl)-5-amino-4-imidazolecarboxamide. The product is then isomerized by a N-(5'-phospho-L-ribosyl-formimino)-5-amino-1-(5'-phosphoribosyl)-4-imidazolecarboxamide isomerase resulting in a PhosphoribosylformiminoAICAR-phosphate, which reacts with L-glutamine through an imidazole glycerol phosphate synthase resulting in a L-glutamic acid, hydrogen ion, 5-aminoimidazole-4-carboxamide and a D-erythro-imidazole-glycerol-phosphate. D-erythro-imidazole-glycerol-phosphate reacts with a imidazoleglycerol-phosphate dehydratase / histidinol-phosphatase, dehydrating the compound and resulting in a imidazole acetol-phosphate. Next, imidazole acetol-phosphate reacts with L-glutamic acid through a histidinol-phosphate aminotransferase, releasing oxoglutaric acid and L-histidinol-phosphate. The latter compound interacts with water and a imidazoleglycerol-phosphate dehydratase / histidinol-phosphatase resulting in L-histidinol and phosphate. L-histidinol interacts with a NAD-driven histidinol dehydrogenase resulting in a Histidinal. Histidinal in turn reacts with water in a NAD driven histidinal dehydrogenase resulting in L-Histidine. L-Histidine then represses ATP phosphoribosyltransferase, regulation its own biosynthesis.